SRR9206088.asm1 (Gibbons-Lab/2021_microbiome_course_data): Phenylalanine, tyrosine and tryptophan biosynthesis
Organism: an organism or community that the file does not name
3 reactions and 2 genes.
The model file names no subsystems; reactions are grouped by the subsystem or pathway that their identifiers have in BiGG, VMH, KEGG or MetaCyc, so a group may be only a fragment of its pathway.

- L-Arogenate + NAD+ => CO2 + H+ + NADH + L-Tyrosine in the cytosol. ARNO, encoded by k141_9_51.
- NADP+ + Quinate <=> 3-Dehydroquinate + H+ + NADPH in the cytosol. Quinate dehydrogenase  NADP, encoded by k141_62_40.
- Chorismate + Ammonium => Anthranilate + H2O + H+ + Pyruvate in the cytosol. Anthranilate synthase 2 (EC 4.1.3.27), no gene assigned.

Genes: k141_9_51, k141_62_40